bin80.mdl (vicru93/Community-scale-metabolic-modelling-in-AD): Nitrogen metabolism
Organism: an organism or community that the file does not name
3 reactions.
The model file names no subsystems; reactions are grouped by the subsystem or pathway that their identifiers have in BiGG, VMH, KEGG or MetaCyc, so a group may be only a fragment of its pathway.

reaction | equation | compartment | EC | gene rule | PMID
rxn05064_c0: carbamate hydro-lyase | 2 H+ + Carbamate -> CO2 + NH3 | cytosol | 4.2.1.104, 3.5.1.110 | - | -
rxn00568_c0: ammonium-hydroxide:NADP+ oxidoreductase | Nitrite + 3 NADH + 5 H+ -> 2 H2O + 3 NAD + NH3 | cytosol | 1.7.1.15, 1.7.1.4, 1.6.6.- | - | -
rxn00102_c0: carbonate hydro-lyase (carbon-dioxide-forming) | H2O + CO2 -> H+ + H2CO3 | cytosol | 4.2.1.1 | - | -